Path2Models BMID000000140953: Retinol metabolism
Organism: Ralstonia solanacearum CFBP2957
2 reactions and 3 genes.
The model assigns no subsystems; reactions are grouped by the KEGG pathway of their KEGG reaction, so a group may be only a fragment of its pathway. Arrows are two-way because the pipeline did not curate directions.

1. retinol:NAD+ oxidoreductase (MNXR4592_i), EC 1.1.1.1, 1.1.1.105
   H(+) + NADH(2-) + retinal ⇌ all-trans-retinol + NAD(+)  (intracellular)
   Genes: RCFBP_10307 or RCFBP_11485 or RCFBP_20867
   KEGG R02124

2. retinol: NADP+ oxidoreductase (MNXR4593_i), EC 1.1.1.-, 1.1.1.105, 1.1.1.300
   H(+) + retinal + NADPH ⇌ all-trans-retinol + NADP(+)  (intracellular)
   Genes: RCFBP_10307 or RCFBP_11485 or RCFBP_20867
   KEGG R08379